Biosynthesis of amino acids - Methanococcus maripaludis C7
KEGG pathway mmz01230
Organism: Methanococcus maripaludis C7 (Prokaryotes > Archaea > Methanobacteriota > Methanococcus)
Derived from the reference map by orthology, which does not show that the pathway is active here.
Class: Pathway map

This map presents a modular architecture of the biosynthesis pathways of twenty amino acids, which may be viewed as consisting of the core part and its extensions. The core part is the KEGG module for conversion of three-carbon compounds from glyceraldehyde-3P to pyruvate, together with the pathways around serine and glycine. This KEGG module is the most conserved one in the KEGG MODULE database and is found in almost all the completely sequenced genomes. The extensions are the pathways containing the reaction modules RM001, RM033, RM032, and RM002 for biosynthesis of branched-chain amino acids (left) and basic amino acids (bottom), and the pathways for biosynthesis of histidine and aromatic amino acids (top right). It is interesting to note that the so-called essential amino acids that cannot be synthesized in human and other organisms generally appear in these extensions. Furthermore, the bottom extension of basic amino acids appears to be most divergent containing multiple pathways for lysine biosynthesis and multiple gene sets for arginine biosynthesis.

Valine/isoleucine biosynthesis, pyruvate => valine / 2-oxobutanoate => isoleucine (module M00019, complete in this genome):
(1) Pyruvate => (S)-2-Acetolactate. (S)-2-Acetolactate + CO2 <=> 2 Pyruvate (R00226, EC 2.2.1.6). Catalysed by acetolactate synthase I/II/III large subunit: MmarC7_1141, MmarC7_1674; acetolactate synthase I/III small subunit: MmarC7_1675.
(2) (S)-2-Acetolactate <=> 3-Hydroxy-3-methyl-2-oxobutanoic acid (R05071, EC 1.1.1.86). Catalysed by ketol-acid reductoisomerase: MmarC7_1680.
(3) 3-Hydroxy-3-methyl-2-oxobutanoic acid => (R)-2,3-Dihydroxy-3-methylbutanoate. (R)-2,3-Dihydroxy-3-methylbutanoate + NADP+ <=> 3-Hydroxy-3-methyl-2-oxobutanoic acid + NADPH + H+ (R04440, EC 1.1.1.86). Catalysed by ketol-acid reductoisomerase: MmarC7_1680.
  Alternative to steps 2-3: (S)-2-Acetolactate => (R)-2,3-Dihydroxy-3-methylbutanoate. (R)-2,3-Dihydroxy-3-methylbutanoate + NADP+ <=> (S)-2-Acetolactate + NADPH + H+ (R04439, EC 1.1.1.86). Catalysed by ketol-acid reductoisomerase: MmarC7_1680.
(4) (R)-2,3-Dihydroxy-3-methylbutanoate => 3-Methyl-2-oxobutanoic acid. (R)-2,3-Dihydroxy-3-methylbutanoate <=> 3-Methyl-2-oxobutanoic acid + H2O (R04441, EC 4.2.1.9). Catalysed by dihydroxy-acid dehydratase: MmarC7_1320.
(5) 3-Methyl-2-oxobutanoic acid <=> L-Valine. L-Valine + 2-Oxoglutarate <=> 3-Methyl-2-oxobutanoic acid + L-Glutamate (R01214, EC 2.6.1.42). Catalysed by branched-chain amino acid aminotransferase: MmarC7_1131.
(6) New starting compound: 2-Oxobutanoate => (S)-2-Aceto-2-hydroxybutanoate. Pyruvate + 2-Oxobutanoate <=> (S)-2-Aceto-2-hydroxybutanoate + CO2 (R08648, EC 2.2.1.6). Catalysed by acetolactate synthase I/II/III large subunit: MmarC7_1141, MmarC7_1674; acetolactate synthase I/III small subunit: MmarC7_1675.
(7) (S)-2-Aceto-2-hydroxybutanoate <=> (R)-3-Hydroxy-3-methyl-2-oxopentanoate (R05069, EC 1.1.1.86). Catalysed by ketol-acid reductoisomerase: MmarC7_1680.
(8) (R)-3-Hydroxy-3-methyl-2-oxopentanoate => (R)-2,3-Dihydroxy-3-methylpentanoate. (R)-2,3-Dihydroxy-3-methylpentanoate + NADP+ <=> (R)-3-Hydroxy-3-methyl-2-oxopentanoate + NADPH + H+ (R05068, EC 1.1.1.86). Catalysed by ketol-acid reductoisomerase: MmarC7_1680.
(9) (R)-2,3-Dihydroxy-3-methylpentanoate => (S)-3-Methyl-2-oxopentanoic acid. (R)-2,3-Dihydroxy-3-methylpentanoate <=> (S)-3-Methyl-2-oxopentanoic acid + H2O (R05070, EC 4.2.1.9). Catalysed by dihydroxy-acid dehydratase: MmarC7_1320.
(10) (S)-3-Methyl-2-oxopentanoic acid <=> L-Isoleucine. L-Isoleucine + 2-Oxoglutarate <=> (S)-3-Methyl-2-oxopentanoic acid + L-Glutamate (R02199, EC 2.6.1.42). Catalysed by branched-chain amino acid aminotransferase: MmarC7_1131.

Lysine biosynthesis, DAP aminotransferase pathway, aspartate => lysine (module M00527, complete in this genome):
(1) L-Aspartate => 4-Phospho-L-aspartate. ATP + L-Aspartate <=> ADP + 4-Phospho-L-aspartate (R00480, EC 2.7.2.4). Catalysed by aspartate kinase: MmarC7_0259.
(2) 4-Phospho-L-aspartate => L-Aspartate 4-semialdehyde. L-Aspartate 4-semialdehyde + Orthophosphate + NADP+ <=> 4-Phospho-L-aspartate + NADPH + H+ (R02291, EC 1.2.1.11). Catalysed by aspartate-semialdehyde dehydrogenase: MmarC7_0636.
(3) L-Aspartate 4-semialdehyde => (2S,4S)-4-Hydroxy-2,3,4,5-tetrahydrodipicolinate. L-Aspartate 4-semialdehyde + Pyruvate <=> (2S,4S)-4-Hydroxy-2,3,4,5-tetrahydrodipicolinate + H2O (R10147, EC 4.3.3.7). Catalysed by 4-hydroxy-tetrahydrodipicolinate synthase: MmarC7_1597.
(4) (2S,4S)-4-Hydroxy-2,3,4,5-tetrahydrodipicolinate => 2,3,4,5-Tetrahydrodipicolinate. 2,3,4,5-Tetrahydrodipicolinate + NAD+ + H2O <=> (2S,4S)-4-Hydroxy-2,3,4,5-tetrahydrodipicolinate + NADH + H+ (R04198, EC 1.17.1.8). Catalysed by 4-hydroxy-tetrahydrodipicolinate reductase: MmarC7_0170. Alternatively: 2,3,4,5-Tetrahydrodipicolinate + NADP+ + H2O <=> (2S,4S)-4-Hydroxy-2,3,4,5-tetrahydrodipicolinate + NADPH + H+ (R04199, EC 1.17.1.8). Catalysed by 4-hydroxy-tetrahydrodipicolinate reductase: MmarC7_0170.
(5) 2,3,4,5-Tetrahydrodipicolinate => LL-2,6-Diaminoheptanedioate. LL-2,6-Diaminoheptanedioate + 2-Oxoglutarate <=> 2,3,4,5-Tetrahydrodipicolinate + L-Glutamate + H2O (R07613, EC 2.6.1.83). Catalysed by LL-diaminopimelate aminotransferase: MmarC7_0775.
(6) LL-2,6-Diaminoheptanedioate <=> meso-2,6-Diaminoheptanedioate (R02735, EC 5.1.1.7). Catalysed by diaminopimelate epimerase: MmarC7_0164.
(7) meso-2,6-Diaminoheptanedioate => L-Lysine. meso-2,6-Diaminoheptanedioate <=> L-Lysine + CO2 (R00451, EC 4.1.1.20). Catalysed by diaminopimelate decarboxylase: MmarC7_0447.

Glycolysis, core module involving three-carbon compounds (module M00002, complete in this genome):
(1) Glycerone phosphate <=> D-Glyceraldehyde 3-phosphate. D-Glyceraldehyde 3-phosphate <=> Glycerone phosphate (R01015, EC 5.3.1.1). Catalysed by triosephosphate isomerase (TIM): MmarC7_1711.
(2) D-Glyceraldehyde 3-phosphate <=> 3-Phospho-D-glyceroyl phosphate. D-Glyceraldehyde 3-phosphate + Orthophosphate + NAD+ <=> 3-Phospho-D-glyceroyl phosphate + NADH + H+ (R01061, EC 1.2.1.59). Catalysed by glyceraldehyde-3-phosphate dehydrogenase (NAD(P)+) (phosphorylating): MmarC7_1327. Alternatively: D-Glyceraldehyde 3-phosphate + Orthophosphate + NADP+ <=> 3-Phospho-D-glyceroyl phosphate + NADPH + H+ (R01063, EC 1.2.1.59). Catalysed by glyceraldehyde-3-phosphate dehydrogenase (NAD(P)+) (phosphorylating): MmarC7_1327.
(3) 3-Phospho-D-glyceroyl phosphate <=> 3-Phospho-D-glycerate. ATP + 3-Phospho-D-glycerate <=> ADP + 3-Phospho-D-glyceroyl phosphate (R01512, EC 2.7.2.3). Catalysed by phosphoglycerate kinase: MmarC7_0780.
  Alternative to steps 2-3: D-Glyceraldehyde 3-phosphate => 3-Phospho-D-glycerate. D-Glyceraldehyde 3-phosphate + H2O + 2 Oxidized ferredoxin <=> 3-Phospho-D-glycerate + 2 H+ + 2 Reduced ferredoxin (R07159, EC 1.2.7.6). Catalysed by glyceraldehyde-3-phosphate dehydrogenase (ferredoxin): MmarC7_0192.
(4) 3-Phospho-D-glycerate <=> 2-Phospho-D-glycerate. 2-Phospho-D-glycerate <=> 3-Phospho-D-glycerate (R01518, EC 5.4.2.12). Catalysed by 2,3-bisphosphoglycerate-independent phosphoglycerate mutase: MmarC7_0684, MmarC7_1111, MmarC7_1620.
(5) 2-Phospho-D-glycerate <=> Phosphoenolpyruvate. 2-Phospho-D-glycerate <=> Phosphoenolpyruvate + H2O (R00658, EC 4.2.1.11). Catalysed by enolase 1/2/3: MmarC7_1394.
(6) Phosphoenolpyruvate => Pyruvate. ATP + Pyruvate <=> ADP + Phosphoenolpyruvate (R00200, EC 2.7.1.40). Catalysed by pyruvate kinase: MmarC7_0853.

Tryptophan biosynthesis, chorismate => tryptophan (module M00023, complete in this genome):
(1) Chorismate => Anthranilate. Chorismate + Ammonia <=> Anthranilate + Pyruvate + H2O (R00985, EC 4.1.3.27). Catalysed by anthranilate synthase component I: MmarC7_0248; anthranilate synthase component II: MmarC7_0247. Alternatively: Chorismate + L-Glutamine <=> Anthranilate + Pyruvate + L-Glutamate (R00986, EC 4.1.3.27). Catalysed by anthranilate synthase component I: MmarC7_0248; anthranilate synthase component II: MmarC7_0247.
(2) Anthranilate => N-(5-Phospho-D-ribosyl)anthranilate. N-(5-Phospho-D-ribosyl)anthranilate + Diphosphate <=> Anthranilate + 5-Phospho-alpha-D-ribose 1-diphosphate (R01073, EC 2.4.2.18). Catalysed by anthranilate phosphoribosyltransferase: MmarC7_0249.
(3) N-(5-Phospho-D-ribosyl)anthranilate <=> 1-(2-Carboxyphenylamino)-1-deoxy-D-ribulose 5-phosphate (R03509, EC 5.3.1.24). Catalysed by phosphoribosylanthranilate isomerase: MmarC7_0246.
(4) 1-(2-Carboxyphenylamino)-1-deoxy-D-ribulose 5-phosphate => Indoleglycerol phosphate. 1-(2-Carboxyphenylamino)-1-deoxy-D-ribulose 5-phosphate <=> Indoleglycerol phosphate + CO2 + H2O (R03508, EC 4.1.1.48). Catalysed by indole-3-glycerol phosphate synthase: MmarC7_0250.
(5) Indoleglycerol phosphate => L-Tryptophan. L-Serine + Indoleglycerol phosphate <=> L-Tryptophan + D-Glyceraldehyde 3-phosphate + H2O (R02722, EC 4.2.1.20). Catalysed by tryptophan synthase alpha chain: MmarC7_0244; tryptophan synthase beta chain: MmarC7_0245.

Threonine biosynthesis, aspartate => homoserine => threonine (module M00018, complete in this genome):
(1) L-Aspartate => 4-Phospho-L-aspartate. Reaction R00480 (MmarC7_0259), as in step 1 of module M00527.
(2) 4-Phospho-L-aspartate => L-Aspartate 4-semialdehyde. Reaction R02291 (MmarC7_0636), as in step 2 of module M00527.
(3) L-Aspartate 4-semialdehyde => L-Homoserine. L-Homoserine + NAD+ <=> L-Aspartate 4-semialdehyde + NADH + H+ (R01773, EC 1.1.1.3). Catalysed by homoserine dehydrogenase: MmarC7_0977. Alternatively: L-Homoserine + NADP+ <=> L-Aspartate 4-semialdehyde + NADPH + H+ (R01775, EC 1.1.1.3). Catalysed by homoserine dehydrogenase: MmarC7_0977.
(4) L-Homoserine => O-Phospho-L-homoserine. ATP + L-Homoserine <=> ADP + O-Phospho-L-homoserine (R01771, EC 2.7.1.39). Catalysed by homoserine kinase: MmarC7_1298.
(5) O-Phospho-L-homoserine => L-Threonine. O-Phospho-L-homoserine + H2O <=> L-Threonine + Orthophosphate (R01466, EC 4.2.3.1). Catalysed by threonine synthase: MmarC7_1134.

Ornithine biosynthesis, glutamate => ornithine (module M00028, complete in this genome):
(1) L-Glutamate => N-Acetyl-L-glutamate. Acetyl-CoA + L-Glutamate <=> CoA + N-Acetyl-L-glutamate (R00259, EC 2.3.1.1). Catalysed by glutamate N-acetyltransferase / amino-acid N-acetyltransferase: MmarC7_0145.
(2) N-Acetyl-L-glutamate => N-Acetyl-L-glutamate 5-phosphate. ATP + N-Acetyl-L-glutamate <=> ADP + N-Acetyl-L-glutamate 5-phosphate (R02649, EC 2.7.2.8). Catalysed by acetylglutamate kinase: MmarC7_1060.
(3) N-Acetyl-L-glutamate 5-phosphate => N-Acetyl-L-glutamate 5-semialdehyde. N-Acetyl-L-glutamate 5-semialdehyde + Orthophosphate + NADP+ <=> N-Acetyl-L-glutamate 5-phosphate + NADPH + H+ (R03443, EC 1.2.1.38). Catalysed by N-acetyl-gamma-glutamyl-phosphate reductase: MmarC7_1115.
(4) N-Acetyl-L-glutamate 5-semialdehyde => N-Acetylornithine. N-Acetylornithine + 2-Oxoglutarate <=> N-Acetyl-L-glutamate 5-semialdehyde + L-Glutamate (R02283, EC 2.6.1.11). Catalysed by acetylornithine/N-succinyldiaminopimelate aminotransferase: MmarC7_0353.
(5) N-Acetylornithine => L-Ornithine. N-Acetylornithine + L-Glutamate <=> L-Ornithine + N-Acetyl-L-glutamate (R02282, EC 2.3.1.35). Catalysed by glutamate N-acetyltransferase / amino-acid N-acetyltransferase: MmarC7_0145.

Pentose phosphate pathway, non-oxidative phase, fructose-6P => ribose-5P (module M00007, complete in this genome):
(1) D-Fructose 6-phosphate + D-Glyceraldehyde 3-phosphate <=> D-Erythrose 4-phosphate + D-Xylulose 5-phosphate (R01067, EC 2.2.1.1). Catalysed by transketolase: MmarC7_0365, MmarC7_0367.
(2) D-Erythrose 4-phosphate + D-Fructose 6-phosphate <=> Sedoheptulose 7-phosphate + D-Glyceraldehyde 3-phosphate. Sedoheptulose 7-phosphate + D-Glyceraldehyde 3-phosphate <=> D-Erythrose 4-phosphate + D-Fructose 6-phosphate (R08575, EC 2.2.1.2). Catalysed by transaldolase: MmarC7_0553.
(3) Sedoheptulose 7-phosphate + D-Glyceraldehyde 3-phosphate <=> D-Ribose 5-phosphate + D-Xylulose 5-phosphate (R01641, EC 2.2.1.1). Catalysed by transketolase: MmarC7_0365, MmarC7_0367.
(4) D-Xylulose 5-phosphate <=> D-Ribulose 5-phosphate. D-Ribulose 5-phosphate <=> D-Xylulose 5-phosphate (R01529, EC 5.1.3.1). Catalysed by ribulose-phosphate 3-epimerase: MmarC7_0366.
(5) D-Ribulose 5-phosphate <=> D-Ribose 5-phosphate. D-Ribose 5-phosphate <=> D-Ribulose 5-phosphate (R01056, EC 5.3.1.6). Catalysed by ribose 5-phosphate isomerase A: MmarC7_0436.

Isoleucine biosynthesis, pyruvate => 2-oxobutanoate (module M00535, complete in this genome):
(1) Pyruvate => (R)-2-Methylmalate. Acetyl-CoA + Pyruvate + H2O <=> (R)-2-Methylmalate + CoA (R07399, EC 2.3.3.21). Catalysed by (R)-citramalate synthase: MmarC7_0260.
(2) (R)-2-Methylmalate => 2-Methylmaleate. (R)-2-Methylmalate <=> 2-Methylmaleate + H2O (R03896, EC 4.2.1.35). Catalysed by 3-isopropylmalate/(R)-2-methylmalate dehydratase large subunit: MmarC7_0399; 3-isopropylmalate/(R)-2-methylmalate dehydratase small subunit: MmarC7_1135.
(3) 2-Methylmaleate => D-erythro-3-Methylmalate. 2-Methylmaleate + H2O <=> D-erythro-3-Methylmalate (R03898, EC 4.2.1.35). Catalysed by 3-isopropylmalate/(R)-2-methylmalate dehydratase large subunit: MmarC7_0399; 3-isopropylmalate/(R)-2-methylmalate dehydratase small subunit: MmarC7_1135.
(4) D-erythro-3-Methylmalate => 2-Oxobutanoate. 2-Oxobutanoate + CO2 + NADH + H+ <=> D-erythro-3-Methylmalate + NAD+ (R00994, EC 1.1.1.85). Catalysed by 3-isopropylmalate dehydrogenase: MmarC7_1558.

Pentose phosphate pathway, archaea, fructose-6P => ribose-5P (module M00580, complete in this genome):
(1) D-Fructose 6-phosphate <=> D-arabino-Hex-3-ulose 6-phosphate. D-arabino-Hex-3-ulose 6-phosphate <=> D-Fructose 6-phosphate (R05339, EC 5.3.1.27). Catalysed by 3-hexulose-6-phosphate synthase / 6-phospho-3-hexuloisomerase: MmarC7_0516.
(2) D-arabino-Hex-3-ulose 6-phosphate <=> D-Ribulose 5-phosphate. D-Ribulose 5-phosphate + Formaldehyde <=> D-arabino-Hex-3-ulose 6-phosphate (R05338, EC 4.1.2.43). Catalysed by 3-hexulose-6-phosphate synthase / 6-phospho-3-hexuloisomerase: MmarC7_0516.
(3) D-Ribulose 5-phosphate <=> D-Ribose 5-phosphate. Reaction R01056 (MmarC7_0436), as in step 5 of module M00007.

Arginine biosynthesis, ornithine => arginine (module M00844, complete in this genome):
(1) Carbamoyl phosphate + L-Ornithine => L-Citrulline. Carbamoyl phosphate + L-Ornithine <=> Orthophosphate + L-Citrulline (R01398, EC 2.1.3.3). Catalysed by ornithine carbamoyltransferase: MmarC7_1572.
(2) L-Citrulline + L-Aspartate => N-(L-Arginino)succinate. ATP + L-Citrulline + L-Aspartate <=> AMP + Diphosphate + N-(L-Arginino)succinate (R01954, EC 6.3.4.5). Catalysed by argininosuccinate synthase: MmarC7_1072.
(3) N-(L-Arginino)succinate => L-Arginine + Fumarate. N-(L-Arginino)succinate <=> Fumarate + L-Arginine (R01086, EC 4.3.2.1). Catalysed by argininosuccinate lyase: MmarC7_1010.

Lysine biosynthesis, succinyl-DAP pathway, aspartate => lysine (module M00016, partly present):
(1) L-Aspartate => 4-Phospho-L-aspartate. Reaction R00480 (MmarC7_0259), as in step 1 of module M00527.
(2) 4-Phospho-L-aspartate => L-Aspartate 4-semialdehyde. Reaction R02291 (MmarC7_0636), as in step 2 of module M00527.
(3) L-Aspartate 4-semialdehyde => (2S,4S)-4-Hydroxy-2,3,4,5-tetrahydrodipicolinate. Reaction R10147 (MmarC7_1597), as in step 3 of module M00527.
(4) (2S,4S)-4-Hydroxy-2,3,4,5-tetrahydrodipicolinate => 2,3,4,5-Tetrahydrodipicolinate. Reaction R04198 (MmarC7_0170), as in step 4 of module M00527. Alternatively: Reaction R04199 (MmarC7_0170), as in step 4 of module M00527.
(5) 2,3,4,5-Tetrahydrodipicolinate => N-Succinyl-2-L-amino-6-oxoheptanedioate. Reaction R04365. No gene is listed for this step.
(6) N-Succinyl-2-L-amino-6-oxoheptanedioate => N-Succinyl-LL-2,6-diaminoheptanedioate. N-Succinyl-LL-2,6-diaminoheptanedioate + 2-Oxoglutarate <=> N-Succinyl-2-L-amino-6-oxoheptanedioate + L-Glutamate (R04475, EC 2.6.1.17). Catalysed by acetylornithine/N-succinyldiaminopimelate aminotransferase: MmarC7_0353.
(7) N-Succinyl-LL-2,6-diaminoheptanedioate => LL-2,6-Diaminoheptanedioate. N-Succinyl-LL-2,6-diaminoheptanedioate + H2O <=> Succinate + LL-2,6-Diaminoheptanedioate (R02734, EC 3.5.1.18). Catalysed by succinyl-diaminopimelate desuccinylase: MmarC7_0643.
(8) LL-2,6-Diaminoheptanedioate => meso-2,6-Diaminoheptanedioate. Reaction R02735 (MmarC7_0164), as in step 6 of module M00527.
(9) meso-2,6-Diaminoheptanedioate => L-Lysine. Reaction R00451 (MmarC7_0447), as in step 7 of module M00527.

Histidine biosynthesis, PRPP => histidine (module M00026, partly present):
(1) 5-Phospho-alpha-D-ribose 1-diphosphate => 1-(5-Phospho-D-ribosyl)-ATP. 1-(5-Phospho-D-ribosyl)-ATP + Diphosphate <=> ATP + 5-Phospho-alpha-D-ribose 1-diphosphate (R01071, EC 2.4.2.17). Catalysed by ATP phosphoribosyltransferase: MmarC7_0194.
(2) 1-(5-Phospho-D-ribosyl)-ATP => Phosphoribosyl-AMP. 1-(5-Phospho-D-ribosyl)-ATP + H2O <=> Phosphoribosyl-AMP + Diphosphate (R04035, EC 3.6.1.31). Catalysed by phosphoribosyl-ATP pyrophosphohydrolase: MmarC7_1048.
(3) Phosphoribosyl-AMP => 5-(5-Phospho-D-ribosylaminoformimino)-1-(5-phosphoribosyl)-imidazole-4-carboxamide. Phosphoribosyl-AMP + H2O <=> 5-(5-Phospho-D-ribosylaminoformimino)-1-(5-phosphoribosyl)-imidazole-4-carboxamide (R04037, EC 3.5.4.19). Catalysed by phosphoribosyl-AMP cyclohydrolase: MmarC7_1283.
(4) 5-(5-Phospho-D-ribosylaminoformimino)-1-(5-phosphoribosyl)-imidazole-4-carboxamide <=> N-(5'-Phospho-D-1'-ribulosylformimino)-5-amino-1-(5''-phospho-D-ribosyl)-4-imidazolecarboxamide (R04640, EC 5.3.1.16). Catalysed by phosphoribosylformimino-5-aminoimidazole carboxamide ribotide isomerase: MmarC7_0965, MmarC7_1415.
(5) N-(5'-Phospho-D-1'-ribulosylformimino)-5-amino-1-(5''-phospho-D-ribosyl)-4-imidazolecarboxamide => D-erythro-1-(Imidazol-4-yl)glycerol 3-phosphate. N-(5'-Phospho-D-1'-ribulosylformimino)-5-amino-1-(5''-phospho-D-ribosyl)-4-imidazolecarboxamide + L-Glutamine <=> D-erythro-1-(Imidazol-4-yl)glycerol 3-phosphate + 1-(5'-Phosphoribosyl)-5-amino-4-imidazolecarboxamide + L-Glutamate (R04558, EC 4.3.2.10). Catalysed by imidazole glycerol-phosphate synthase subunit HisF: MmarC7_0997; imidazole glycerol-phosphate synthase subunit HisH: MmarC7_1259.
(6) D-erythro-1-(Imidazol-4-yl)glycerol 3-phosphate => 3-(Imidazol-4-yl)-2-oxopropyl phosphate. D-erythro-1-(Imidazol-4-yl)glycerol 3-phosphate <=> 3-(Imidazol-4-yl)-2-oxopropyl phosphate + H2O (R03457, EC 4.2.1.19). Catalysed by imidazoleglycerol-phosphate dehydratase: MmarC7_1567.
(7) 3-(Imidazol-4-yl)-2-oxopropyl phosphate => L-Histidinol phosphate. L-Histidinol phosphate + 2-Oxoglutarate <=> 3-(Imidazol-4-yl)-2-oxopropyl phosphate + L-Glutamate (R03243, EC 2.6.1.9). Catalysed by histidinol-phosphate aminotransferase: MmarC7_0463.
(8) L-Histidinol phosphate => L-Histidinol. Reaction R03013. No gene is listed for this step.
(9) L-Histidinol => L-Histidinal. L-Histidinol + NAD+ <=> L-Histidinal + NADH + H+ (R03012, EC 1.1.1.23). Catalysed by histidinol dehydrogenase: MmarC7_0213.
(10) L-Histidinal => L-Histidine. L-Histidinal + H2O + NAD+ <=> L-Histidine + NADH + H+ (R01163, EC 1.1.1.23). Catalysed by histidinol dehydrogenase: MmarC7_0213.

Shikimate pathway, phosphoenolpyruvate + erythrose-4P => chorismate (module M00022, partly present):
(1) Phosphoenolpyruvate + D-Erythrose 4-phosphate => 2-Dehydro-3-deoxy-D-arabino-heptonate 7-phosphate. Reaction R01826. No gene is listed for this step.
(2) 2-Dehydro-3-deoxy-D-arabino-heptonate 7-phosphate => 3-Dehydroquinate. Reaction R03083. No gene is listed for this step.
(3) 3-Dehydroquinate => 3-Dehydroshikimate. 3-Dehydroquinate <=> 3-Dehydroshikimate + H2O (R03084, EC 4.2.1.10). Catalysed by 3-dehydroquinate dehydratase I: MmarC7_0639.
(4) 3-Dehydroshikimate => Shikimate. Shikimate + NADP+ <=> 3-Dehydroshikimate + NADPH + H+ (R02413, EC 1.1.1.25). Catalysed by shikimate dehydrogenase: MmarC7_0183.
(5) Shikimate => Shikimate 3-phosphate. ATP + Shikimate <=> ADP + Shikimate 3-phosphate (R02412, EC 2.7.1.71). Catalysed by shikimate kinase: MmarC7_1322.
(6) Shikimate 3-phosphate => 5-O-(1-Carboxyvinyl)-3-phosphoshikimate. Phosphoenolpyruvate + Shikimate 3-phosphate <=> Orthophosphate + 5-O-(1-Carboxyvinyl)-3-phosphoshikimate (R03460, EC 2.5.1.19). Catalysed by 3-phosphoshikimate 1-carboxyvinyltransferase: MmarC7_0452.
(7) 5-O-(1-Carboxyvinyl)-3-phosphoshikimate => Chorismate. 5-O-(1-Carboxyvinyl)-3-phosphoshikimate <=> Chorismate + Orthophosphate (R01714, EC 4.2.3.5). Catalysed by chorismate synthase: MmarC7_0578.

Phenylalanine biosynthesis, chorismate => phenylpyruvate => phenylalanine (module M00024, partly present):
(1) Chorismate <=> Prephenate (R01715, EC 5.4.99.5). Catalysed by chorismate mutase: MmarC7_1599.
(2) Prephenate => Phenylpyruvate. Prephenate <=> Phenylpyruvate + H2O + CO2 (R01373, EC 4.2.1.51). Catalysed by prephenate dehydratase: MmarC7_0776.
(3) Phenylpyruvate => L-Phenylalanine. L-Phenylalanine + 2-Oxoglutarate <=> Phenylpyruvate + L-Glutamate (R00694, EC 2.6.1.1, 2.6.1.9). Catalysed by aspartate aminotransferase: MmarC7_0325; histidinol-phosphate aminotransferase: MmarC7_0463.

Tyrosine biosynthesis, chorismate => HPP => tyrosine (module M00025, partly present):
(1) Chorismate => Prephenate. Reaction R01715 (MmarC7_1599), as in step 1 of module M00024.
(2) Prephenate => 3-(4-Hydroxyphenyl)pyruvate. Prephenate + NAD+ <=> 3-(4-Hydroxyphenyl)pyruvate + CO2 + NADH + H+ (R01728, EC 1.3.1.12). Catalysed by prephenate dehydrogenase: MmarC7_0760.
(3) 3-(4-Hydroxyphenyl)pyruvate => L-Tyrosine. L-Tyrosine + 2-Oxoglutarate <=> 3-(4-Hydroxyphenyl)pyruvate + L-Glutamate (R00734, EC 2.6.1.1, 2.6.1.9). Catalysed by aspartate aminotransferase: MmarC7_0325; histidinol-phosphate aminotransferase: MmarC7_0463.

Serine biosynthesis, glycerate-3P => serine (module M00020, partly present):
(1) 3-Phospho-D-glycerate <=> 3-Phosphonooxypyruvate. 3-Phospho-D-glycerate + NAD+ <=> 3-Phosphonooxypyruvate + NADH + H+ (R01513, EC 1.1.1.95). Catalysed by D-3-phosphoglycerate dehydrogenase / 2-oxoglutarate reductase: MmarC7_0835.
(2) 3-Phosphonooxypyruvate <=> O-Phospho-L-serine. Reaction R04173. No gene is listed for this step.
(3) O-Phospho-L-serine => L-Serine. O-Phospho-L-serine + H2O <=> L-Serine + Orthophosphate (R00582, EC 3.1.3.3). Catalysed by phosphoserine phosphatase: MmarC7_1560.

Further reactions:
  L-Homocysteine => L-Methionine. 5-Methyltetrahydropteroyltri-L-glutamate + L-Homocysteine <=> Tetrahydropteroyltri-L-glutamate + L-Methionine (R04405, EC 2.1.1.14). Catalysed by 5-methyltetrahydropteroyltriglutamate--homocysteine methyltransferase: MmarC7_1399.
  L-Methionine => S-Adenosyl-L-methionine. Orthophosphate + Diphosphate + S-Adenosyl-L-methionine <=> ATP + L-Methionine + H2O (R00177, EC 2.5.1.6). Catalysed by S-adenosylmethionine synthetase: MmarC7_0913.
  2-Oxoglutarate + Acetyl-CoA => (R)-2-Hydroxybutane-1,2,4-tricarboxylate. Acetyl-CoA + H2O + 2-Oxoglutarate <=> (R)-2-Hydroxybutane-1,2,4-tricarboxylate + CoA (R00271, EC 2.3.3.14). Catalysed by methanogen homocitrate synthase: MmarC7_1153.
  (R)-2-Hydroxybutane-1,2,4-tricarboxylate => (Z)-But-1-ene-1,2,4-tricarboxylate. (R)-2-Hydroxybutane-1,2,4-tricarboxylate <=> (Z)-But-1-ene-1,2,4-tricarboxylate + H2O (R03444, EC 4.2.1.114). Catalysed by methanogen homoaconitase large subunit: MmarC7_0724; methanogen homoaconitase small subunit: MmarC7_1379.
  (Z)-But-1-ene-1,2,4-tricarboxylate => Homoisocitrate. Homoisocitrate <=> (Z)-But-1-ene-1,2,4-tricarboxylate + H2O (R04371, EC 4.2.1.114). Catalysed by methanogen homoaconitase large subunit: MmarC7_0724; methanogen homoaconitase small subunit: MmarC7_1379.
  (R)-2-Hydroxybutane-1,2,4-tricarboxylate <=> Homoisocitrate (R09720, EC 4.2.1.114). Catalysed by methanogen homoaconitase large subunit: MmarC7_0724; methanogen homoaconitase small subunit: MmarC7_1379.
  Homoisocitrate => 2-Oxoadipate. Homoisocitrate + NAD+ <=> 2-Oxoadipate + CO2 + NADH + H+ (R01934, EC 1.1.1.87). Catalysed by methanogen homoisocitrate dehydrogenase: MmarC7_0128.
  D-Fructose 1,6-bisphosphate <=> D-Glyceraldehyde 3-phosphate. D-Fructose 1,6-bisphosphate <=> Glycerone phosphate + D-Glyceraldehyde 3-phosphate (R01068, EC 4.1.2.13). Catalysed by fructose 1,6-bisphosphate aldolase/phosphatase: MmarC7_1319; fructose-bisphosphate aldolase / 6-deoxy-5-ketofructose 1-phosphate synthase: MmarC7_1296; fructose-bisphosphate aldolase / 2-amino-3,7-dideoxy-D-threo-hept-6-ulosonate synthase: MmarC7_1710.
  L-Arogenate => L-Phenylalanine. L-Arogenate <=> L-Phenylalanine + H2O + CO2 (R00691, EC 4.2.1.51). Catalysed by prephenate dehydratase: MmarC7_0776.
  D-Ribose 5-phosphate => 5-Phospho-alpha-D-ribose 1-diphosphate. ATP + D-Ribose 5-phosphate <=> AMP + 5-Phospho-alpha-D-ribose 1-diphosphate (R01049, EC 2.7.6.1). Catalysed by ribose-phosphate pyrophosphokinase: MmarC7_1408.
  Pyruvate => Oxaloacetate. ATP + Pyruvate + HCO3- <=> ADP + Orthophosphate + Oxaloacetate (R00344, EC 6.4.1.1). Catalysed by pyruvate carboxylase subunit A: MmarC7_1342; pyruvate carboxylase subunit B: MmarC7_1341.
  3-Methyl-2-oxobutanoic acid => alpha-Isopropylmalate. alpha-Isopropylmalate + CoA <=> Acetyl-CoA + 3-Methyl-2-oxobutanoic acid + H2O (R01213, EC 2.3.3.13). Catalysed by 2-isopropylmalate synthase: MmarC7_0316.
  alpha-Isopropylmalate => (2R,3S)-3-Isopropylmalate. (2R,3S)-3-Isopropylmalate <=> alpha-Isopropylmalate (R10170, EC 4.2.1.33). Catalysed by 3-isopropylmalate/(R)-2-methylmalate dehydratase large subunit: MmarC7_0399; 3-isopropylmalate/(R)-2-methylmalate dehydratase small subunit: MmarC7_1135.
  (2R,3S)-3-Isopropylmalate => 4-Methyl-2-oxopentanoate. (2R,3S)-3-Isopropylmalate + NAD+ <=> 4-Methyl-2-oxopentanoate + CO2 + NADH + H+ (R10052, EC 1.1.1.85). Catalysed by 3-isopropylmalate dehydrogenase: MmarC7_1558.
  L-Aspartate <=> Oxaloacetate. L-Aspartate + 2-Oxoglutarate <=> Oxaloacetate + L-Glutamate (R00355, EC 2.6.1.1). Catalysed by aspartate aminotransferase: MmarC7_0325.
  L-Aspartate => L-Asparagine. ATP + L-Aspartate + L-Glutamine + H2O <=> AMP + Diphosphate + L-Asparagine + L-Glutamate (R00578, EC 6.3.5.4). Catalysed by asparagine synthase (glutamine-hydrolysing): MmarC7_0165.
  L-Glutamate => L-Glutamine. ATP + L-Glutamate + Ammonia <=> ADP + Orthophosphate + L-Glutamine (R00253, EC 6.3.1.2). Catalysed by glutamine synthetase: MmarC7_0453.
  2-Oxoglutarate <=> L-Glutamate. L-Alanine + 2-Oxoglutarate <=> Pyruvate + L-Glutamate (R00258, EC 2.6.1.2). Catalysed by alanine-synthesizing transaminase: MmarC7_0641.
  D-Fructose 6-phosphate <=> D-Fructose 1,6-bisphosphate. ADP + D-Fructose 6-phosphate <=> AMP + D-Fructose 1,6-bisphosphate (R05805, EC 2.7.1.146). Catalysed by ADP-dependent phosphofructokinase/glucokinase: MmarC7_0541.
  L-Histidinol => L-Histidine. L-Histidinol + 2 NAD+ + H2O <=> L-Histidine + 2 NADH + 2 H+ (R01158, EC 1.1.1.23). Catalysed by histidinol dehydrogenase: MmarC7_0213.
  L-Leucine <=> 4-Methyl-2-oxopentanoate. L-Leucine + 2-Oxoglutarate <=> 4-Methyl-2-oxopentanoate + L-Glutamate (R01090, EC 2.6.1.42). Catalysed by branched-chain amino acid aminotransferase: MmarC7_1131.

Modules complete in this genome:
  Lysine biosynthesis, DAP aminotransferase pathway, aspartate => lysine (M00527)
  Valine/isoleucine biosynthesis, pyruvate => valine / 2-oxobutanoate => isoleucine (M00019)
  Tryptophan biosynthesis, chorismate => tryptophan (M00023)
  Ornithine biosynthesis, glutamate => ornithine (M00028)
  Glycolysis, core module involving three-carbon compounds (M00002)
  PRPP biosynthesis, ribose-5P => PRPP (M00005)
  Pentose phosphate pathway, non-oxidative phase, fructose-6P => ribose-5P (M00007)
  Threonine biosynthesis, aspartate => homoserine => threonine (M00018)
  Isoleucine biosynthesis, pyruvate => 2-oxobutanoate (M00535)
  2-Oxocarboxylic acid chain extension, 2-oxoglutarate => 2-oxoadipate => 2-oxopimelate => 2-oxosuberate (M00608)
  Pentose phosphate pathway, archaea, fructose-6P => ribose-5P (M00580)
  Leucine biosynthesis, 2-oxoisovalerate => 2-oxoisocaproate (M00432)
  Arginine biosynthesis, ornithine => arginine (M00844)
